A KEGG organism pathway
Organism: Cyprinodon variegatus (sheepshead minnow) (Eukaryotes > Animals > Fishes > other Teleostei) (part 8 of 14)
Projected from a reference pathway through KEGG orthologs, so not all of it need apply to this organism.

[Further reactions]
  beta-Alanine <=> Carnosine. Carnosine + H2O <=> beta-Alanine + L-Histidine (R01166, EC 3.4.13.18). Catalysed by cytosolic nonspecific dipeptidase: 107103163, 107103164.
  3-Oxopropanoate <=> beta-Alanine. beta-Alanine + 2-Oxoglutarate <=> 3-Oxopropanoate + L-Glutamate (R00908, EC 2.6.1.19). Catalysed by 4-aminobutyrate aminotransferase / (S)-3-amino-2-methylpropionate transaminase: abat.
  Propanoyl-CoA <=> (S)-Methylmalonyl-CoA. (S)-Methylmalonyl-CoA <=> Propanoyl-CoA + CO2 (R00923, EC 4.1.1.-). Catalysed by ethylmalonyl-CoA/methylmalonyl-CoA decarboxylase: echdc1 (107089614).
  Methylmalonate <=> (R)-Methylmalonyl-CoA. Methylmalonate + CoA + ATP <=> (R)-Methylmalonyl-CoA + AMP + Diphosphate (R03383, EC 6.2.1.-). Catalysed by malonyl-CoA/methylmalonyl-CoA synthetase: acsf3 (107091333).
  Propanoyl-CoA <=> 2-Methylacetoacetyl-CoA. Propanoyl-CoA + Acetyl-CoA <=> CoA + 2-Methylacetoacetyl-CoA (R00927, EC 2.3.1.16). Catalysed by acetyl-CoA acyltransferase 2: acaa2; acetyl-CoA acyltransferase: hadhb; acetyl-CoA acyltransferase 1: acaa1.
  Propanoyl-CoA <=> Enzyme N6-(S-propyldihydrolipoyl)lysine. Propanoyl-CoA + Enzyme N6-(dihydrolipoyl)lysine <=> CoA + Enzyme N6-(S-propyldihydrolipoyl)lysine (R10998, EC 2.3.1.168). Catalysed by 2-oxoisovalerate dehydrogenase E2 component (dihydrolipoyl transacylase): dbt.
  2,5-Dichloro-4-oxohex-2-enedioate <=> 2,5-Dichloro-carboxymethylenebut-2-en-4-olide. 2,5-Dichloro-carboxymethylenebut-2-en-4-olide + H2O <=> 2,5-Dichloro-4-oxohex-2-enedioate (R06835, EC 3.1.1.45). Catalysed by carboxymethylenebutenolidase: cmbl (107096085).
  L-Glutamate <=> L-Glutamine. L-Glutamine + H2O <=> L-Glutamate + Ammonia (R00256, EC 3.5.1.2, 6.3.5.5). Catalysed by glutaminase: gls (107092285), 107094826, 107103241, gls2b (107103449); carbamoyl-phosphate synthase / aspartate carbamoyltransferase / dihydroorotase: cad.
  2-Oxoglutaramate <=> 2-Oxoglutarate. 2-Oxoglutaramate + H2O <=> 2-Oxoglutarate + Ammonia (R00269, EC 3.5.1.3). Catalysed by omega-amidase: nit2 (107095400).
  L-Glutamate <=> (S)-1-Pyrroline-5-carboxylate. (S)-1-Pyrroline-5-carboxylate + NAD+ + 2 H2O <=> L-Glutamate + NADH + H+ (R00707, EC 1.2.1.88). Catalysed by 1-pyrroline-5-carboxylate dehydrogenase: aldh4a1.
  2-Oxoglutarate <=> L-Glutamate. L-Glutamate + NAD+ + H2O <=> 2-Oxoglutarate + Ammonia + NADH + H+ (R00243, EC 1.4.1.3). Catalysed by glutamate dehydrogenase (NAD(P)+): glud1b, glud1, 107092481.
  Glycine + 2-Oxoglutarate <=> Glyoxylate + L-Glutamate. Glycine + H2O + Oxygen <=> Glyoxylate + Ammonia + Hydrogen peroxide (R00366, EC 1.4.3.3). Catalysed by D-amino-acid oxidase: dao (107091246).
  Glyoxylate <=> Glycolate. Glycolate + NADP+ <=> Glyoxylate + NADPH + H+ (R00465, EC 1.1.1.79). Catalysed by glyoxylate/hydroxypyruvate reductase: grhprb, grhpra.
  Glyoxylate <=> (4R)-4-Hydroxy-2-oxoglutarate. (4R)-4-Hydroxy-2-oxoglutarate <=> Pyruvate + Glyoxylate (R00471, EC 4.1.3.16). Catalysed by 4-hydroxy-2-oxoglutarate aldolase: hoga1 (107081958).
  (4R)-4-Hydroxy-2-oxoglutarate <=> L-erythro-4-Hydroxyglutamate. L-erythro-4-Hydroxyglutamate + 2-Oxoglutarate <=> (4R)-4-Hydroxy-2-oxoglutarate + L-Glutamate (R05052, EC 2.6.1.1). Catalysed by aspartate aminotransferase, cytoplasmic: 107081991, got1; aspartate aminotransferase, mitochondrial: got2b.
  L-erythro-4-Hydroxyglutamate <=> L-1-Pyrroline-3-hydroxy-5-carboxylate. L-1-Pyrroline-3-hydroxy-5-carboxylate + NAD+ + 2 H2O <=> L-erythro-4-Hydroxyglutamate + NADH + H+ (R04444, EC 1.2.1.88). Catalysed by 1-pyrroline-5-carboxylate dehydrogenase: aldh4a1.
  L-erythro-4-Hydroxyglutamate <=> L-1-Pyrroline-3-hydroxy-5-carboxylate. L-1-Pyrroline-3-hydroxy-5-carboxylate + NADP+ + 2 H2O <=> L-erythro-4-Hydroxyglutamate + NADPH + H+ (R04445, EC 1.2.1.88). Catalysed by 1-pyrroline-5-carboxylate dehydrogenase: aldh4a1.
  L-erythro-4-Hydroxyglutamate <=> L-4-Hydroxyglutamate semialdehyde. L-erythro-4-Hydroxyglutamate + NADH + H+ <=> L-4-Hydroxyglutamate semialdehyde + NAD+ + H2O (R05051, EC 1.2.1.88). Catalysed by 1-pyrroline-5-carboxylate dehydrogenase: aldh4a1.
  L-Serine + Glyoxylate <=> Glycine + Hydroxypyruvate. L-Serine + Pyruvate <=> Hydroxypyruvate + L-Alanine (R00585, EC 2.6.1.51). Catalysed by alanine-glyoxylate transaminase / serine-glyoxylate transaminase / serine-pyruvate transaminase: agxta, agxtb.
  Pyridoxine <=> Pyridoxine phosphate. ATP + Pyridoxine <=> ADP + Pyridoxine phosphate (R01909, EC 2.7.1.35). Catalysed by pyridoxine kinase: 107084598, 107095982.
  Pyridoxine <=> Pyridoxine phosphate. Pyridoxine + Orthophosphate <=> Pyridoxine phosphate + H2O (R01911, EC 3.1.3.74). Catalysed by pyridoxal phosphatase: pdxp (107092655); pyridoxal phosphate phosphatase PHOSPHO2: phospho2 (107096031).
  Hydroxypyruvate <=> 2-Hydroxy-3-oxopropanoate (R01394, EC 5.3.1.22). Catalysed by hydroxypyruvate isomerase: hyi (107098437).
  Glycine <=> L-2-Amino-3-oxobutanoic acid. Acetyl-CoA + Glycine <=> CoA + L-2-Amino-3-oxobutanoic acid (R00371, EC 2.3.1.29). Catalysed by glycine C-acetyltransferase: gcat (107094633).
  Glycine <=> L-Threonine. L-Threonine <=> Glycine + Acetaldehyde (R00751, EC 4.1.2.48). Catalysed by threonine aldolase: tha1 (107089199).
  L-Threonine <=> L-2-Amino-3-oxobutanoic acid. L-Threonine + NAD+ <=> L-2-Amino-3-oxobutanoic acid + NADH + H+ (R01465, EC 1.1.1.103). Catalysed by threonine 3-dehydrogenase: tdh (107082743), tdh2 (107096419).
  L-Aspartate <=> N-Acetyl-L-aspartate. Acetyl-CoA + L-Aspartate <=> CoA + N-Acetyl-L-aspartate (R00487, EC 2.3.1.17). Catalysed by aspartate N-acetyltransferase: aspnat (107085259), 107098478.
  L-Aspartate <=> N-Acetyl-L-aspartate. N-Acetyl-L-aspartate + H2O <=> Acetate + L-Aspartate (R00488, EC 3.5.1.15). Catalysed by aspartoacylase: aspa (107091751).
  D-Aspartate <=> Oxaloacetate. D-Aspartate + H2O + Oxygen <=> Oxaloacetate + Ammonia + Hydrogen peroxide (R00359, EC 1.4.3.1). Catalysed by D-aspartate oxidase: ddo (107091598).
  Acetate <=> Acetyl adenylate. ATP + Acetate <=> Diphosphate + Acetyl adenylate (R00316, EC 6.2.1.1). Catalysed by acetyl-CoA synthetase: acss1, acss2l, acss2.
  Acetyl adenylate <=> Acetyl-CoA. Acetyl adenylate + CoA <=> AMP + Acetyl-CoA (R00236, EC 6.2.1.1). Catalysed by acetyl-CoA synthetase: acss1, acss2l, acss2.
  Acetaldehyde <=> Acetate. Acetaldehyde + NAD+ + H2O <=> Acetate + NADH + H+ (R00710, EC 1.2.1.3). Catalysed by aldehyde dehydrogenase (NAD+): aldh3a2b, 107091208, 107091209, aldh2, aldh16a1; aldehyde dehydrogenase family 9 member A1: aldh9a1b, aldh9a1a.1; aldehyde dehydrogenase family 7 member A1: aldh7a1.
  Acetaldehyde <=> Acetate. Acetaldehyde + NADP+ + H2O <=> Acetate + NADPH + H+ (R00711, EC 1.2.1.5). Catalysed by aldehyde dehydrogenase (NAD(P)+): aldh3b4, aldh3b1.
  Pyruvate <=> (R)-Lactate. (R)-Lactate + 2 Ferricytochrome c <=> Pyruvate + 2 Ferrocytochrome c + 2 H+ (R00197, EC 1.1.2.4). Catalysed by D-lactate dehydrogenase (cytochrome): ldhd (107102188).
  Acetyl phosphate <=> Acetate. Acetyl phosphate + H2O <=> Acetate + Orthophosphate (R00317, EC 3.6.1.7). Catalysed by acylphosphatase: 107082671, 107090941, acyp1 (107092400).
  Pyruvate <=> Acetyl-CoA. Pyruvate + CoA + NAD+ <=> Acetyl-CoA + CO2 + NADH + H+ (R00209, EC 1.2.1.104). Catalysed by pyruvate dehydrogenase E1 component subunit alpha: 107081772, 107087715, 107104610; pyruvate dehydrogenase E1 component subunit beta: pdhb (107091220); dihydrolipoyl dehydrogenase: dldh; pyruvate dehydrogenase E2 component (dihydrolipoyllysine-residue acetyltransferase): dlat (107089828).
  Pyruvate <=> (S)-Lactate. (S)-Lactate + NAD+ <=> Pyruvate + NADH + H+ (R00703, EC 1.1.1.27). Catalysed by L-lactate dehydrogenase: ldha (107085436), 107095047, ldhba (107101633).
  Pyruvate <=> L-Cysteine. L-Cysteine + H2O <=> Hydrogen sulfide + Pyruvate + Ammonia (R00782, EC 4.4.1.1, 4.4.1.13). Catalysed by kynurenine---oxoglutarate transaminase / cysteine-S-conjugate beta-lyase / glutamine---phenylpyruvate transaminase: 107082414, kyat1; cystathionine gamma-lyase: cth.
  L-Cystine <=> Thiocysteine. L-Cystine + H2O <=> Pyruvate + Ammonia + Thiocysteine (R02408, EC 4.4.1.1, 4.4.1.13). Catalysed by kynurenine---oxoglutarate transaminase / cysteine-S-conjugate beta-lyase / glutamine---phenylpyruvate transaminase: 107082414, kyat1; cystathionine gamma-lyase: cth.
  L-Cysteate <=> 3-Sulfopyruvate. L-Cysteate + 2-Oxoglutarate <=> 3-Sulfopyruvate + L-Glutamate (R02433, EC 2.6.1.1). Catalysed by aspartate aminotransferase, cytoplasmic: 107081991, got1; aspartate aminotransferase, mitochondrial: got2b.
  Pyruvate <=> Mercaptopyruvate. Mercaptopyruvate + Thioredoxin <=> Hydrogen sulfide + Pyruvate + Thioredoxin disulfide (R03105, EC 2.8.1.2). Catalysed by thiosulfate/3-mercaptopyruvate sulfurtransferase: mpst (107084247), 107087154, 107087159, 107087161, 107087167.
  Mercaptopyruvate <=> L-Cysteine. L-Cysteine + 2-Oxoglutarate <=> Mercaptopyruvate + L-Glutamate (R00895, EC 2.6.1.3). Catalysed by cysteine transaminase: zgc:110843 (107082380).
  3-Sulfinylpyruvate <=> 3-Sulfino-L-alanine. 3-Sulfino-L-alanine + 2-Oxoglutarate <=> 3-Sulfinylpyruvate + L-Glutamate (R02619, EC 2.6.1.1). Catalysed by aspartate aminotransferase, cytoplasmic: 107081991, got1; aspartate aminotransferase, mitochondrial: got2b.
  3-Sulfino-L-alanine <=> L-Cysteine. L-Cysteine + Oxygen <=> 3-Sulfino-L-alanine (R00893, EC 1.13.11.20). Catalysed by cysteine dioxygenase: cdo1 (107092280).
  L-Cysteine + [Enzyme]-cysteine <=> [Enzyme]-S-sulfanylcysteine. [Enzyme]-cysteine + L-Cysteine <=> [Enzyme]-S-sulfanylcysteine + L-Alanine (R07460, EC 2.8.1.7). Catalysed by cysteine desulfurase: nfs1 (107093184).
  3-Sulfino-L-alanine <=> Hypotaurine. 3-Sulfino-L-alanine <=> Hypotaurine + CO2 (R02466, EC 4.1.1.15, 4.1.1.29). Catalysed by glutamate decarboxylase: 107086843, gad1, gad2; sulfinoalanine decarboxylase / aspartate 1-decarboxylase: gadl1, csad.
  Taurine <=> L-Cysteate. L-Cysteate <=> Taurine + CO2 (R01682, EC 4.1.1.15, 4.1.1.29). Catalysed by glutamate decarboxylase: 107086843, gad1, gad2; sulfinoalanine decarboxylase / aspartate 1-decarboxylase: gadl1, csad.
  Hypotaurine <=> Taurine. Hypotaurine + NADPH + H+ + Oxygen <=> Taurine + NADP+ + H2O (R12959, EC 1.8.1.-). Catalysed by dimethylaniline monooxygenase (N-oxide forming) / hypotaurine monooxygenase: 107099738, 107099739, 107099740, 107099741.
  Mercaptopyruvate <=> L-Cysteine. L-Cysteine + 2-Oxoglutarate <=> Mercaptopyruvate + Glutamate (R00896, EC 2.6.1.1). Catalysed by aspartate aminotransferase, cytoplasmic: 107081991, got1; aspartate aminotransferase, mitochondrial: got2b.
  Phosphoenolpyruvate <=> Pyruvate. Nucleoside triphosphate + Pyruvate <=> NDP + Phosphoenolpyruvate (R02320, EC 2.7.1.40). Catalysed by pyruvate kinase: pklr, pkma, pkmb.
  Oxaloacetate <=> L-Aspartate. L-Aspartate + H2O + Oxygen <=> Oxaloacetate + Ammonia + Hydrogen peroxide (R00357, EC 1.4.3.2). Catalysed by L-amino-acid oxidase: 107082273, 107099630, 107099631, 107099633, 107099634, 107099636, 107103271.
  2-Oxoglutarate <=> Succinyl-CoA. 2-Oxoglutarate + CoA + NAD+ <=> Succinyl-CoA + CO2 + NADH + H+ (R08549, EC 1.2.1.105). Catalysed by 2-oxoglutarate dehydrogenase E1 component: 107096598, ogdha; dihydrolipoyl dehydrogenase: dldh; 2-oxoglutarate dehydrogenase E2 component (dihydrolipoamide succinyltransferase): dlst.
  D-Glutamate <=> D-Glutamine. D-Glutamine + H2O <=> D-Glutamate + Ammonia (R01579, EC 3.5.1.2). Catalysed by glutaminase: gls, 107094826, 107103241, gls2b.
  D-Glutamate <=> 5-Oxo-D-proline. D-Glutamate <=> 5-Oxo-D-proline + H2O (R01583, EC 4.2.1.48). Catalysed by D-glutamate cyclase: dglucy (107101552).
  trans,trans-Farnesyl diphosphate <=> Squalene. 2 trans,trans-Farnesyl diphosphate + NADPH + H+ <=> Squalene + 2 Diphosphate + NADP+ (R06223, EC 2.5.1.21). Catalysed by farnesyl-diphosphate farnesyltransferase: fdft1.
  Lanosterol <=> 4,4-Dimethyl-5alpha-cholesta-8,14,24-trien-3beta-ol. Lanosterol + 6 Reduced ferredoxin + 6 H+ + 3 Oxygen <=> 4,4-Dimethyl-5alpha-cholesta-8,14,24-trien-3beta-ol + Formate + 6 Oxidized ferredoxin + 4 H2O (R12323, EC 1.14.15.36). Catalysed by sterol 14alpha-demethylase: cyp51a1.
  Zymosterol <=> 5alpha-Cholesta-7,24-dien-3beta-ol (R04804, EC 5.3.3.5). Catalysed by cholestenol Delta-isomerase: ebp.
  Desmosterol <=> Cholesterol. Cholesterol + NADP+ <=> Desmosterol + H+ + NADPH (R01457, EC 1.3.1.72). Catalysed by Delta24-sterol reductase: dhcr24.
  7-Dehydrodesmosterol <=> 7-Dehydrocholesterol. 7-Dehydrodesmosterol + NADPH + H+ <=> 7-Dehydrocholesterol + NADP+ (R07507, EC 1.3.1.72). Catalysed by Delta24-sterol reductase: dhcr24.
  Lathosterol <=> 5alpha-Cholesta-7,24-dien-3beta-ol. Lathosterol + NADP+ <=> 5alpha-Cholesta-7,24-dien-3beta-ol + NADPH + H+ (R05703, EC 1.3.1.72). Catalysed by Delta24-sterol reductase: dhcr24.
  2-Methylpropanoyl-CoA <=> 2-Methylprop-2-enoyl-CoA. 2-Methylpropanoyl-CoA + Acceptor <=> 2-Methylprop-2-enoyl-CoA + Reduced acceptor (R02661, EC 1.3.8.1, 1.3.8.5, 1.3.8.7, 1.3.99.-). Catalysed by butyryl-CoA dehydrogenase: acads; acyl-CoA dehydrogenase: 107094221, 107094222; short-chain 2-methylacyl-CoA dehydrogenase: acadsb; isobutyryl-CoA dehydrogenase: acad8 (107102118).
  2-Methylprop-2-enoyl-CoA <=> (S)-3-Hydroxyisobutyryl-CoA. 2-Methylprop-2-enoyl-CoA + H2O <=> (S)-3-Hydroxyisobutyryl-CoA (R04224, EC 4.2.1.17). Catalysed by enoyl-CoA hydratase: echs1; enoyl-CoA hydratase / 3-hydroxyacyl-CoA dehydrogenase / 3,2-trans-enoyl-CoA isomerase: ehhadh; enoyl-CoA hydratase / long-chain 3-hydroxyacyl-CoA dehydrogenase: hadhab.
  (S)-3-Hydroxyisobutyryl-CoA <=> (S)-3-Hydroxyisobutyrate. (S)-3-Hydroxyisobutyryl-CoA + H2O <=> CoA + (S)-3-Hydroxyisobutyrate (R05064, EC 3.1.2.4). Catalysed by 3-hydroxyisobutyryl-CoA hydrolase: hibch.
  (S)-3-Hydroxyisobutyrate <=> (S)-Methylmalonate semialdehyde. (S)-3-Hydroxyisobutyrate + NAD+ <=> (S)-Methylmalonate semialdehyde + NADH + H+ (R05066, EC 1.1.1.31). Catalysed by 3-hydroxyisobutyrate dehydrogenase: hibadha (107084328), hibadhb (107102829).
  (S)-Methylmalonate semialdehyde <=> Propanoyl-CoA. (S)-Methylmalonate semialdehyde + CoA + NAD+ <=> Propanoyl-CoA + CO2 + NADH + H+ (R00935, EC 1.2.1.27). Catalysed by malonate-semialdehyde dehydrogenase (acetylating) / methylmalonate-semialdehyde dehydrogenase: 107090866, aldh6a1.
  (S)-Methylmalonate semialdehyde <=> Methylmalonate. (S)-Methylmalonate semialdehyde + NAD+ + H2O <=> Methylmalonate + NADH + H+ (R03869, EC 1.2.1.3). Catalysed by aldehyde dehydrogenase (NAD+): aldh3a2b, 107091208, 107091209, aldh2, aldh16a1; aldehyde dehydrogenase family 9 member A1: aldh9a1b, aldh9a1a.1; aldehyde dehydrogenase family 7 member A1: aldh7a1.
  (S)-Methylmalonate semialdehyde <=> Methylmalonate. Methylmalonate + Hydrogen peroxide <=> (S)-Methylmalonate semialdehyde + Oxygen + H2O (R03871, EC 1.2.3.1). Catalysed by aldehyde oxidase: aox6.
  (S)-Methylmalonate semialdehyde <=> L-3-Aminoisobutanoate. L-3-Aminoisobutanoate + 2-Oxoglutarate <=> (S)-Methylmalonate semialdehyde + L-Glutamate (R04188, EC 2.6.1.22). Catalysed by 4-aminobutyrate aminotransferase / (S)-3-amino-2-methylpropionate transaminase: abat.
  2-Methylpropanoyl-CoA <=> [Dihydrolipoyllysine-residue (2-methylpropanoyl)transferase] S-(2-methylpropanoyl)dihydrolipoyllysine. 2-Methylpropanoyl-CoA + Enzyme N6-(dihydrolipoyl)lysine <=> CoA + [Dihydrolipoyllysine-residue (2-methylpropanoyl)transferase] S-(2-methylpropanoyl)dihydrolipoyllysine (R02662, EC 2.3.1.168). Catalysed by 2-oxoisovalerate dehydrogenase E2 component (dihydrolipoyl transacylase): dbt.
  (9Z,12Z,15Z)-Octadecatrienoic acid <=> Phosphatidylcholine. Phosphatidylcholine + H2O <=> 1-Acyl-sn-glycero-3-phosphocholine + (9Z,12Z,15Z)-Octadecatrienoic acid (R07859, EC 3.1.1.4). Catalysed by secretory phospholipase A2: 107081043, pla2g10 (107083037), 107085496, pla2g3 (107086070), 107086825, proca1 (107089928), 107091060, pla2g12a (107094624), 107097125, 107097128, pla2g1b (107097811); phospholipase B1, membrane-associated: 107080756, si:dkey-177p2.18 (107088471), plb1 (107096908); cytosolic phospholipase A2: pla2g4ab (107085950), 107102418; calcium-independent phospholipase A2: pla2g6 (107090080); HRAS-like suppressor 3: 107087109, 107090993, plaat1l (107096837), 107104943, 107104944, 107104996.
  Phosphatidylcholine <=> Phosphatidate. Phosphatidylcholine + H2O <=> Phosphatidate + Choline (R01310, EC 3.1.4.4). Catalysed by phospholipase D1/2: pld1b (107081817), pld1a (107085128), pld2 (107099794); phospholipase D3/4: pld7 (107090162), pld4 (107094368), pld3 (107094881).
  Phosphatidylcholine <=> Phosphatidylserine. Phosphatidylcholine + L-Serine <=> Phosphatidylserine + Choline (R07377). Catalysed by phosphatidylserine synthase 1: ptdss1a (107082295), ptdss1b (107092455).
  (9Z,12Z,15Z)-Octadecatrienoic acid <=> Phosphatidylcholine. Phosphatidylcholine + H2O <=> 2-Acyl-sn-glycero-3-phosphocholine + (9Z,12Z,15Z)-Octadecatrienoic acid (R07860, EC 3.1.1.32). Catalysed by HRAS-like suppressor 3: 107087109, 107090993, plaat1l, 107104943, 107104944, 107104996.
  Phenylpyruvate <=> 2-Hydroxyphenylacetate. Phenylpyruvate + Oxygen <=> 2-Hydroxyphenylacetate + CO2 (R01372, EC 1.13.11.27). Catalysed by 4-hydroxyphenylpyruvate dioxygenase: hpda, hpdb.
  Phenylpyruvate <=> 2-Hydroxy-3-phenylpropenoate (R01378, EC 5.3.2.1). Catalysed by phenylpyruvate tautomerase: mif (107101020).
  L-Phenylalanine <=> Phenylpyruvate. L-Phenylalanine + H2O + Oxygen <=> Phenylpyruvate + Ammonia + Hydrogen peroxide (R00689, EC 1.4.3.2). Catalysed by L-amino-acid oxidase: 107082273, 107099630, 107099631, 107099633, 107099634, 107099636, 107103271.
  Phenylacetic acid <=> Phenylacetaldehyde. Phenylacetaldehyde + NAD+ + H2O <=> Phenylacetic acid + NADH + H+ (R02536, EC 1.2.1.5). Catalysed by aldehyde dehydrogenase (NAD(P)+): aldh3b4, aldh3b1.
  Phenylacetic acid <=> Phenylacetaldehyde. Phenylacetaldehyde + NADP+ + H2O <=> Phenylacetic acid + NADPH + H+ (R02537, EC 1.2.1.5). Catalysed by aldehyde dehydrogenase (NAD(P)+): aldh3b4, aldh3b1.
  3-Fumarylpyruvate <=> Fumarate + Pyruvate. 3-Fumarylpyruvate + H2O <=> Fumarate + Pyruvate (R01085, EC 3.7.1.5). Catalysed by acylpyruvate hydrolase: fahd1 (107092818).
  Gentisate aldehyde <=> 2,5-Dihydroxybenzoate. 2,5-Dihydroxybenzoate + Hydrogen peroxide <=> Gentisate aldehyde + Oxygen + H2O (R02657, EC 1.2.3.1). Catalysed by aldehyde oxidase: aox6.
  L-Phenylalanine <=> Phenethylamine. L-Phenylalanine <=> Phenethylamine + CO2 (R00699, EC 4.1.1.28). Catalysed by aromatic-L-amino-acid/L-tryptophan decarboxylase: ddc.
  L-Phenylalanine <=> L-Tyrosine. Tetrahydrobiopterin + L-Phenylalanine + Oxygen <=> Dihydrobiopterin + L-Tyrosine + H2O (R01795, EC 1.14.16.1). Catalysed by phenylalanine-4-hydroxylase: pah (107085236).
  L-Tyrosine + 3,4-Dihydroxy-L-phenylalanine <=> Dopaquinone. 3,4-Dihydroxy-L-phenylalanine + L-Tyrosine + Oxygen <=> Dopaquinone + 3,4-Dihydroxy-L-phenylalanine + H2O (R02078, EC 1.14.18.1). Catalysed by tyrosinase: 107087918, tyr.
  3-(4-Hydroxyphenyl)pyruvate <=> 2-Hydroxy-3-(4-hydroxyphenyl)propenoate (R03342, EC 5.3.2.1). Catalysed by phenylpyruvate tautomerase: mif.
  4-Hydroxyphenylacetaldehyde <=> 4-Hydroxyphenylacetate. 4-Hydroxyphenylacetaldehyde + NAD+ + H2O <=> 4-Hydroxyphenylacetate + NADH + H+ (R02695, EC 1.2.1.5). Catalysed by aldehyde dehydrogenase (NAD(P)+): aldh3b4, aldh3b1.
  4-Hydroxyphenylacetaldehyde <=> 4-Hydroxyphenylacetate. 4-Hydroxyphenylacetaldehyde + NADP+ + H2O <=> 4-Hydroxyphenylacetate + NADPH + H+ (R02697, EC 1.2.1.5). Catalysed by aldehyde dehydrogenase (NAD(P)+): aldh3b4, aldh3b1.
  Mandelonitrile <=> Prunasin. Prunasin + H2O <=> Mandelonitrile + D-Glucose (R02558, EC 3.2.1.21). Catalysed by beta-glucosidase: 107086398, 107099199.
  Prunasin <=> Amygdalin. Prunasin + D-Glucose <=> Amygdalin + H2O (R02985, EC 3.2.1.21). Catalysed by beta-glucosidase: 107086398, 107099199.
  Quercetin <=> Isoquercitrin. Isoquercitrin + H2O <=> Quercetin + beta-D-Glucose (R13065, EC 3.2.1.21). Catalysed by beta-glucosidase: 107086398, 107099199.
  4-Coumaryl alcohol <=> p-Hydroxyphenyl lignin (R04007, EC 1.11.1.7). Catalysed by peroxiredoxin 6: 107083629, prdx6 (107099975).
  Coniferyl alcohol <=> Guaiacyl lignin (R02596, EC 1.11.1.7). Catalysed by peroxiredoxin 6: 107083629, prdx6.
  Sinapyl alcohol <=> Syringyl lignin (R03919, EC 1.11.1.7). Catalysed by peroxiredoxin 6: 107083629, prdx6.
  cis-Aconitate <=> Itaconate. cis-Aconitate <=> Itaconate + CO2 (R02243, EC 4.1.1.6). Catalysed by aconitate decarboxylase: 107089035, 107089037, acod1 (107092943).
  Citrate <=> beta-Citryl-L-glutamate. ATP + Citrate + L-Glutamate <=> ADP + Orthophosphate + beta-Citryl-L-glutamate (R10677, EC 6.3.1.17). Catalysed by beta-citrylglutamate/N-acetylaspartylglutamate synthase: rimkla (107088869).
  3-Phospho-D-glyceroyl phosphate <=> 2,3-Bisphospho-D-glycerate (R01662, EC 5.4.2.4). Catalysed by bisphosphoglycerate/phosphoglycerate mutase: bpgm.
  2,3-Bisphospho-D-glycerate <=> 3-Phospho-D-glycerate. 2,3-Bisphospho-D-glycerate + Protein histidine <=> 3-Phospho-D-glycerate + Protein N(tau)-phospho-L-histidine (R01516, EC 5.4.2.11). Catalysed by bisphosphoglycerate/phosphoglycerate mutase: bpgm.
  2,3-Bisphospho-D-glycerate <=> 2-Phospho-D-glycerate. 2,3-Bisphospho-D-glycerate + H2O <=> 2-Phospho-D-glycerate + Orthophosphate (R09532, EC 3.1.3.80). Catalysed by multiple inositol-polyphosphate phosphatase / 2,3-bisphosphoglycerate 3-phosphatase: minpp1a (107088974), 107092394, minpp1b (107102079).
  D-Ribulose 5-phosphate <=> D-Ribulose. ATP + D-Ribulose <=> ADP + D-Ribulose 5-phosphate (R01526, EC 2.7.1.47). Catalysed by D-ribulokinase: fggy (107083618).
  GTP <=> GMP. GTP + H2O <=> GMP + Diphosphate (R00426, EC 3.6.1.9). Catalysed by ectonucleotide pyrophosphatase/phosphodiesterase family member 1/3: 107084942, enpp1.
  GMP <=> GDP. GDP + H2O <=> GMP + Orthophosphate (R00328, EC 3.6.1.5, 3.6.1.6). Catalysed by apyrase: entpd1, entpd3; ectonucleoside triphosphate diphosphohydrolase 5/6: entpd6 (107086537), 107090868, entpd5a (107092407); soluble calcium-activated nucleotidase 1: cant1a (107083186), cant1b (107090774); ectonucleoside triphosphate diphosphohydrolase 4: entpd4 (107093855).
  GDP <=> GTP. GTP + H2O <=> GDP + Orthophosphate (R00335, EC 3.6.1.5). Catalysed by apyrase: entpd1, entpd3.
  Guanosine 3'-diphosphate 5'-triphosphate <=> Guanosine 3',5'-bis(diphosphate). Guanosine 3'-diphosphate 5'-triphosphate + H2O <=> Guanosine 3',5'-bis(diphosphate) + Orthophosphate (R03409, EC 3.6.1.11). Catalysed by exopolyphosphatase: prune1 (107103606).
  Guanosine 3',5'-bis(diphosphate) <=> GDP. Guanosine 3',5'-bis(diphosphate) + H2O <=> GDP + Diphosphate (R00336, EC 3.1.7.2). Catalysed by guanosine-3',5'-bis(diphosphate) 3'-pyrophosphohydrolase: hddc3 (107091089).
  GDP <=> GTP. GTP + Pyruvate <=> GDP + Phosphoenolpyruvate (R00430, EC 2.7.1.40). Catalysed by pyruvate kinase: pklr, pkma, pkmb.
  GTP <=> 3',5'-Cyclic GMP. GTP <=> 3',5'-Cyclic GMP + Diphosphate (R00434, EC 4.6.1.1, 4.6.1.2). Catalysed by adenylate cyclase 1: adcy1a (107083005), 107092411; adenylate cyclase 2: adcy2a (107084393), adcy2b (107091823); adenylate cyclase 3: adcy3 (107094464); adenylate cyclase 5: adcy5 (107101604); adenylate cyclase 6: 107094831, 107095164; adenylate cyclase 7: adcy7 (107088499); adenylate cyclase 8: si:dkey-206f10.1 (107083338), adcy8 (107086997), si:ch211-132f19.7 (107104317); adenylate cyclase 9: adcy9a (107083431), adcy9 (107095220); guanylate cyclase soluble subunit alpha: gucy1a2 (107093944), gucy1a1 (107097704); guanylate cyclase soluble subunit beta: gucy1b1 (107097705); heat-stable enterotoxin receptor: gucy2cb (107089523), gucy2ca (107093098); guanylate cyclase 2D/E: 107083206; guanylate cyclase 2F: gucy2f (107083473), gc2 (107091517); atrial natriuretic peptide receptor 2: npr2 (107083749), 107099068; guanylate cyclase 2G: gucy2g (107092998).
  3',5'-Cyclic GMP <=> GMP. 3',5'-Cyclic GMP + H2O <=> GMP (R01234, EC 3.1.4.17, 3.1.4.35). Catalysed by rod cGMP-specific 3',5'-cyclic phosphodiesterase subunit alpha: pde6a (107101930); cGMP-inhibited 3',5'-cyclic phosphodiesterase B: pde3b (107085578); dual 3',5'-cyclic-AMP and -GMP phosphodiesterase 11: pde11a (107082016), pde11al (107105097); calcium/calmodulin-dependent 3',5'-cyclic nucleotide phosphodiesterase: pde1cb (107098293), pde1b (107102951), 107104673; rod cGMP-specific 3',5'-cyclic phosphodiesterase subunit beta: pde6b (107089796); cone cGMP-specific 3',5'-cyclic phosphodiesterase subunit alpha': pde6c (107085084); retinal rod rhodopsin-sensitive cGMP 3',5'-cyclic phosphodiesterase subunit delta: pde6d (107099980); retinal rod rhodopsin-sensitive cGMP 3',5'-cyclic phosphodiesterase subunit gamma: 107083169, pde6gb (107090237), pde6h (107099165); retinal cone rhodopsin-sensitive cGMP 3',5'-cyclic phosphodiesterase subunit gamma: 107097718; high affinity cGMP-specific 3',5'-cyclic phosphodiesterase 9: pde9ac (107087644), 107098724; cGMP-specific 3',5'-cyclic phosphodiesterase: pde5ab (107104899); cGMP-dependent 3',5'-cyclic phosphodiesterase: pde2a (107099749); cAMP and cAMP-inhibited cGMP 3',5'-cyclic phosphodiesterase 10: pde10a (107097131); cGMP-inhibited 3',5'-cyclic phosphodiesterase A: 107086008, pde3a (107095012).
  Guanine <=> GMP. GMP + Diphosphate <=> Guanine + 5-Phospho-alpha-D-ribose 1-diphosphate (R01229, EC 2.4.2.8). Catalysed by hypoxanthine phosphoribosyltransferase: hprt1 (107082363), hprt1l (107103617).
  Xanthine <=> Xanthosine 5'-phosphate. Xanthosine 5'-phosphate + Diphosphate <=> Xanthine + 5-Phospho-alpha-D-ribose 1-diphosphate (R02142, EC 2.4.2.8). Catalysed by hypoxanthine phosphoribosyltransferase: hprt1, hprt1l.
  Xanthosine 5'-phosphate <=> Xanthosine. Xanthosine 5'-phosphate + H2O <=> Xanthosine + Orthophosphate (R02719, EC 3.1.3.5). Catalysed by 5'-nucleotidase: nt5m, nt5c1aa, nt5c2l1, 107094367, 107096939, 107104403, 107104892, nt5c1bb; 5'-nucleotidase: nt5e.
  Xanthosine <=> Xanthine. Xanthosine + Orthophosphate <=> Xanthine + alpha-D-Ribose 1-phosphate (R02297, EC 2.4.2.1). Catalysed by purine-nucleoside phosphorylase: pnp4a, pnp4b, 107101980, pnp6, pnp5a.
  1,7-Dimethylxanthine <=> 5-Acetylamino-6-formylamino-3-methyluracil (R07940, EC 2.3.1.5). Catalysed by arylamine N-acetyltransferase: 107088494.
  1,7-Dimethylxanthine <=> 1,7-Dimethyluric acid. 1,7-Dimethylxanthine + Oxygen + H2O <=> 1,7-Dimethyluric acid + Hydrogen peroxide (R07977, EC 1.17.3.2). Catalysed by xanthine dehydrogenase/oxidase: xdh.
  dGTP <=> dGMP. dGTP + H2O <=> dGMP + Diphosphate (R01855, EC 3.6.1.-). Catalysed by XTP/dITP diphosphohydrolase: itpa (107099743).
  Deoxyguanosine <=> dGMP. ATP + Deoxyguanosine <=> ADP + dGMP (R01967, EC 2.7.1.113). Catalysed by deoxycitidine/deoxyadenosine/deoxyguanosine kinase: 107090340, dck (107093354), 107102290; deoxyguanosine kinase: 107103683.
  Deoxyguanosine <=> dGMP. dGMP + H2O <=> Deoxyguanosine + Orthophosphate (R01968, EC 3.1.3.5, 3.1.3.89). Catalysed by 5'-nucleotidase: nt5m, nt5c1aa, nt5c2l1, 107094367, 107096939, 107104403, 107104892, nt5c1bb; 5'-deoxynucleotidase: hddc2 (107097982); 5'-nucleotidase: nt5e.
  Deoxyguanosine <=> Guanine. Deoxyguanosine + Orthophosphate <=> Guanine + 2-Deoxy-D-ribose 1-phosphate (R01969, EC 2.4.2.1). Catalysed by purine-nucleoside phosphorylase: pnp4a, pnp4b, 107101980, pnp6, pnp5a.
  Dihydrofolate <=> Folate. Dihydrofolate + NAD+ <=> Folate + NADH + H+ (R02235, EC 1.5.1.3). Catalysed by dihydrofolate reductase: zgc:153031, dhfr.
  Folate <=> Tetrahydrofolate. Tetrahydrofolate + 2 NAD+ <=> Folate + 2 NADH + 2 H+ (R00937, EC 1.5.1.3). Catalysed by dihydrofolate reductase: zgc:153031, dhfr.
  Tetrahydrofolate <=> 10-Formyltetrahydrofolate. 10-Formyltetrahydrofolate + NADP+ + H2O <=> Tetrahydrofolate + CO2 + NADPH + H+ (R00941, EC 1.5.1.6). Catalysed by formyltetrahydrofolate dehydrogenase: 107100664, aldh1l2 (107103970).
  5,10-Methylenetetrahydrofolate <=> 5-Methyltetrahydrofolate. 5-Methyltetrahydrofolate + NADP+ <=> 5,10-Methylenetetrahydrofolate + NADPH + H+ (R01224, EC 1.5.1.53). Catalysed by methylenetetrahydrofolate reductase (NADPH): mthfr (107102655).

The pathway described above: Metabolic pathways - Cyprinodon variegatus (sheepshead minnow)
KEGG pathway cvg01100
